Propanoate metabolism - Planctomyces sp. SH-PL14
KEGG pathway pls00640
Organism: Planctomyces sp. SH-PL14 (Prokaryotes > Bacteria > Planctomycetota > Planctomyces)
Derived from the reference map by orthology, which does not show that the pathway is active here.
Class: Metabolism > Carbohydrate metabolism

Reactions:
- Propenoyl-CoA <=> 3-Hydroxypropionyl-CoA. 3-Hydroxypropionyl-CoA <=> Propenoyl-CoA + H2O (R03045, EC 4.2.1.17). Catalysed by 3-hydroxyacyl-CoA dehydrogenase / enoyl-CoA hydratase / 3-hydroxybutyryl-CoA epimerase: fadJ (VT03_18970).
- (R)-Methylmalonyl-CoA <=> Succinyl-CoA (R00833, EC 5.4.99.2). Catalysed by methylmalonyl-CoA mutase, N-terminal domain: scpA_1 (VT03_15400).
- Oxaloacetate + Propanoyl-CoA <=> 2-Methylcitrate. 2-Methylcitrate + CoA <=> Propanoyl-CoA + Oxaloacetate + H2O (R00931, EC 2.3.3.5). Catalysed by 2-methylcitrate synthase: prpC (VT03_16145).
- 2-Methylcitrate => (Z)-But-2-ene-1,2,3-tricarboxylate. 2-Methylcitrate <=> (Z)-But-2-ene-1,2,3-tricarboxylate + H2O (R04424, EC 4.2.1.79). Catalysed by 2-methylcitrate dehydratase: prpD (VT03_16140).
- (2S,3R)-3-Hydroxybutane-1,2,3-tricarboxylate <=> Succinate. (2S,3R)-3-Hydroxybutane-1,2,3-tricarboxylate <=> Pyruvate + Succinate (R00409, EC 4.1.3.30). Catalysed by methylisocitrate lyase: prpB (VT03_16150).
- Propanoyl-CoA <=> Propionyladenylate. Propionyladenylate + CoA <=> AMP + Propanoyl-CoA (R00926, EC 6.2.1.1). Catalysed by acetyl-CoA synthetase: acsA_1 (VT03_15390), acsA_2 (VT03_15465), acs (VT03_13735).
- Propionyladenylate <=> Propanoate. ATP + Propanoate <=> Diphosphate + Propionyladenylate (R01354, EC 6.2.1.1). Catalysed by acetyl-CoA synthetase: acsA_1, acsA_2, acs.
- Propanoyl phosphate <=> Propanoyl-CoA. Propanoyl-CoA + Orthophosphate <=> Propanoyl phosphate + CoA (R00921, EC 2.3.1.8). Catalysed by putative phosphotransacetylase: pduL (VT03_30210).
- Enzyme N6-(dihydrolipoyl)lysine => Enzyme N6-(lipoyl)lysine. Enzyme N6-(dihydrolipoyl)lysine + NAD+ <=> Enzyme N6-(lipoyl)lysine + NADH + H+ (R07618, EC 1.8.1.4). Catalysed by dihydrolipoyl dehydrogenase: lpdA (VT03_16690), lpd3 (VT03_02170).
- Propanoate <=> Propanoyl phosphate. ATP + Propanoate <=> ADP + Propanoyl phosphate (R01353, EC 2.7.2.1). Catalysed by acetate kinase: ackA_2 (VT03_30195), ackA_1 (VT03_20750).
- Propenoyl-CoA => Propanoyl-CoA. Propanoyl-CoA + NADP+ <=> Propenoyl-CoA + NADPH + H+ (R00919, EC 1.3.1.-). Catalysed by acrylyl-CoA reductase (NADPH): acuI_1 (VT03_06395).
- beta-Alanine <=> 3-Oxopropanoate. beta-Alanine + 2-Oxoglutarate <=> 3-Oxopropanoate + L-Glutamate (R00908, EC 2.6.1.19). Catalysed by 4-aminobutyrate aminotransferase / (S)-3-amino-2-methylpropionate transaminase / 5-aminovalerate transaminase: argD_1 (VT03_18595).
- Acetyl-CoA => Malonyl-CoA. ATP + Acetyl-CoA + HCO3- <=> ADP + Orthophosphate + Malonyl-CoA (R00742, EC 6.4.1.2). Catalysed by acetyl-CoA carboxylase, biotin carboxylase subunit: accC (VT03_13250); acetyl-CoA carboxylase carboxyl transferase subunit alpha: accA (VT03_27775); acetyl-CoA carboxylase carboxyl transferase subunit beta: accD (VT03_30035); acetyl-CoA carboxylase biotin carboxyl carrier protein: accB (VT03_13255).
- Succinate <=> Succinyl-CoA. ATP + Succinate + CoA <=> ADP + Orthophosphate + Succinyl-CoA (R00405, EC 6.2.1.5). Catalysed by succinyl-CoA synthetase alpha subunit: sucD_1 (VT03_16405); succinyl-CoA synthetase beta subunit: sucC (VT03_16410).
- 2-Hydroxybutanoic acid <=> 2-Oxobutanoate. 2-Hydroxybutanoic acid + NAD+ <=> 2-Oxobutanoate + NADH + H+ (R01000, EC 1.1.1.27). Catalysed by L-lactate dehydrogenase: ldh_2 (VT03_30155), ldh_1 (VT03_10485).

Modules complete in this genome:
- Methylcitrate cycle (M00982)
